One subsystem of MegaModel for ASV02112;seqs=3053;samples=100 from 1 members (ModelSEED/MicrobiomeNotebooks), a genome-scale metabolic model of an organism or community that the file does not name: 4 reactions and 6 genes.
The model file names no subsystems; reactions are grouped by the subsystem or pathway that their identifiers have in BiGG, VMH, KEGG or MetaCyc, so a group may be only a fragment of its pathway.

reaction | equation | compartment | EC | gene rule | PMID
Alanyl Aminopeptidase (Cys-Gly) | L-cysteinylglycine + Water -> L-cysteine + Glycine | cytosol | 3.4.11.1, 3.4.11.2, 3.4.11.23, 3.4.13.-, 3.4.13.18 | BLU78_RS07075 or BLU78_RS00520 or BLU78_RS02560 | -
Cysteine Desulfhydrase | L-cysteine + Water -> Hydrogen sulfide + Ammonium + Pyruvate | cytosol | 4.4.1.1 | BLU78_RS02095 | -
cysteine synthase | O-Acetyl-L-serine + Hydrogen sulfide -> Acetate + L-cysteine + proton | cytosol | 2.5.1.47 | BLU78_RS03440 | -
3, 5-Bisphosphate Nucleotidase | Water + adenosine 3,5-bismonophosphate(4-) -> AMP + hydrogenphosphate | cytosol | 3.1.3.7, 3.1.3.97 | BLU78_RS11940 | -

Genes: BLU78_RS07075, BLU78_RS00520, BLU78_RS02560, BLU78_RS11940, BLU78_RS02095, BLU78_RS03440

Subsystem: Cysteine Metabolism